phytyl diphosphate biosynthesis in Corynebacterium striatum
Subsystem of 43770.575 (emmamglass/PATHGENN), a genome-scale metabolic model of Corynebacterium striatum. It holds 3 reactions and 1 gene.
The model file names no subsystems; reactions are grouped by the subsystem or pathway that their identifiers have in BiGG, VMH, KEGG or MetaCyc, so a group may be only a fragment of its pathway.
The model names genes by KEGG entries, such as hha:Hhal_1602. These are probably homologs, not this organism's own genes.

reaction | equation | compartment | EC | gene rule | PMID
RXN-7658 | NADPH + H+ + Geranylgeranyl diphosphate <-> Dihydrogeranylgeranyl diphosphate + NADP | cytosol | 1.3.1.- | hha:Hhal_1602 | -
RXN-7659 | NADPH + H+ + Dihydrogeranylgeranyl diphosphate <-> NADP + Tetrahydrogeranylgeranyl diphosphate | cytosol | 1.3.1.- | hha:Hhal_1602 | -
RXN-7660 | Tetrahydrogeranylgeranyl diphosphate + NADPH + H+ <-> NADP + Phytyl diphosphate | cytosol | 1.3.1.- | hha:Hhal_1602 | -